UTP and CTP dephosphorylation I in an organism or community that the file does not name
Subsystem of bin_169 (David-Lee86/min-com-choc), a genome-scale metabolic model of an organism or community that the file does not name. It holds 7 reactions and 14 genes.

- CMP + H2O → cytidine + phosphate in the cytosol. Cytidine-5'-monophosphate phosphohydrolase, encoded by (bin_169_contig45_16274_16456_-) or (bin_169_contig48_80082_80750_+) or (bin_169_contig13_66376_67059_+) or (bin_169_contig7_15444_15653_+) or (bin_169_contig17_14997_15668_+) or (bin_169_contig45_14706_16274_-) or (bin_169_contig7_14902_15459_+).
- ATP + UTP + L-glutamine + H2O → 2 H+ + ADP + phosphate + CTP + L-glutamate in the cytosol. UTP:ammonia ligase(ADP-forming), encoded by (bin_169_contig8_20502_21191_-) or (bin_169_contig9_29180_29893_+) or (bin_169_contig9_29926_30069_+).
- H2O + CTP → H+ + phosphate + CDP in the cytosol. CTP diphosphohydrolase, no gene assigned.
- CDP + H2O → phosphate + CMP + H+ in the cytosol. nucleoside-diphosphatase, encoded by (bin_169_contig45_52359_52691_-) or (bin_169_contig59_48991_49464_-) or (bin_169_contig39_16404_16607_+) or (bin_169_contig26_2765_3160_+).
- UDP + H2O → phosphate + UMP + H+ in the cytosol. nucleoside-diphosphatase, encoded by (bin_169_contig45_52359_52691_-) or (bin_169_contig59_48991_49464_-) or (bin_169_contig39_16404_16607_+) or (bin_169_contig26_2765_3160_+).
- UMP + H2O → uridine + phosphate in the cytosol. Uridine 5'-monophosphate phosphohydrolase, encoded by (bin_169_contig45_16274_16456_-) or (bin_169_contig13_66376_67059_+) or (bin_169_contig48_80082_80750_+) or (bin_169_contig7_15444_15653_+) or (bin_169_contig17_14997_15668_+) or (bin_169_contig45_14706_16274_-) or (bin_169_contig7_14902_15459_+).
- H2O + UTP → H+ + phosphate + UDP in the cytosol. UTP diphosphohydrolase, no gene assigned.